Pathway: Metabolic pathways - Nitrosococcus wardiae (part 5 of 7)
KEGG pathway nwr01100
Organism: Nitrosococcus wardiae (Prokaryotes > Bacteria > other Gammaproteobacteria > Nitrosococcus)
Genes are placed on KEGG's reference pathway by orthology. The organism may not use every step.

[Guanine ribonucleotide degradation, GMP => Urate (module M00959, partly present)]
(2) Guanosine <=> Guanine. Guanosine + Orthophosphate <=> Guanine + alpha-D-Ribose 1-phosphate (R02147, EC 2.4.2.1). Catalysed by purine-nucleoside/S-methyl-5'-thioadenosine phosphorylase / adenosine deaminase: pgeF.
(3) Guanine <=> Xanthine. Guanine + H2O <=> Xanthine + Ammonia (R01676, EC 3.5.4.3). Catalysed by guanine deaminase: E3U44_16215.
(4) Xanthine <=> Urate. Reaction R02103 or R02107. No gene is listed for this step.

[Thiamine salvage pathway, HMP/HET => TMP (module M00899, partly present)]
(1) 5-(2-Hydroxyethyl)-4-methylthiazole <=> 4-Methyl-5-(2-phosphooxyethyl)thiazole. Reaction R04448. No gene is listed for this step.
(2) New starting compound: 4-Amino-5-hydroxymethyl-2-methylpyrimidine <=> 4-Amino-2-methyl-5-(phosphooxymethyl)pyrimidine. ATP + 4-Amino-5-hydroxymethyl-2-methylpyrimidine <=> ADP + 4-Amino-2-methyl-5-(phosphooxymethyl)pyrimidine (R03471, EC 2.7.1.49). Catalysed by hydroxymethylpyrimidine/phosphomethylpyrimidine kinase: thiD.
(3) 4-Amino-2-methyl-5-(phosphooxymethyl)pyrimidine <=> 4-Amino-5-hydroxymethyl-2-methylpyrimidine diphosphate. Reaction R04509 (thiD), as in step 7 of module M00895.
(4) 4-Amino-5-hydroxymethyl-2-methylpyrimidine diphosphate + 4-Methyl-5-(2-phosphooxyethyl)thiazole <=> Thiamin monophosphate. 4-Amino-5-hydroxymethyl-2-methylpyrimidine diphosphate + 4-Methyl-5-(2-phosphooxyethyl)thiazole <=> Diphosphate + Thiamin monophosphate (R03223, EC 2.5.1.3). Catalysed by thiamine-phosphate pyrophosphorylase: E3U44_03215.

[UDP-MurNAc biosynthesis, anhMurNAc => UDP-MurNAc (module M00996, partly present)]
(1) 1,6-Anhydro-N-acetyl-beta-muramate <=> N-Acetylmuramic acid 6-phosphate. ATP + 1,6-Anhydro-N-acetyl-beta-muramate + H2O <=> ADP + N-Acetylmuramic acid 6-phosphate (R12755, EC 2.7.1.170). Catalysed by anhydro-N-acetylmuramic acid kinase: E3U44_17690.
(2) N-Acetylmuramic acid 6-phosphate <=> N-Acetylmuramate. Reaction R11785. No gene is listed for this step.
(3) N-Acetylmuramate <=> N-Acetylmuramic acid alpha-1-phosphate. N-Acetylmuramate + ATP <=> N-Acetylmuramic acid alpha-1-phosphate + ADP (R11024, EC 2.7.1.221). Catalysed by N-acetylmuramate 1-kinase: E3U44_08650.
(4) N-Acetylmuramic acid alpha-1-phosphate <=> UDP-N-acetylmuramate. N-Acetylmuramic acid alpha-1-phosphate + UTP <=> UDP-N-acetylmuramate + Diphosphate (R11025, EC 2.7.7.99). Catalysed by N-acetyl-alpha-D-muramate 1-phosphate uridylyltransferase: E3U44_08655.

[C10-C20 isoprenoid biosynthesis, bacteria (module M00364, partly present)]
(1) Dimethylallyl diphosphate + Isopentenyl diphosphate <=> Geranyl diphosphate. Dimethylallyl diphosphate + Isopentenyl diphosphate <=> Diphosphate + Geranyl diphosphate (R01658, EC 2.5.1.1). Catalysed by farnesyl diphosphate synthase: ispA (E3U44_11295).
(2) Geranyl diphosphate + Isopentenyl diphosphate <=> trans,trans-Farnesyl diphosphate. Geranyl diphosphate + Isopentenyl diphosphate <=> Diphosphate + trans,trans-Farnesyl diphosphate (R02003, EC 2.5.1.10). Catalysed by farnesyl diphosphate synthase: ispA.
(3) trans,trans-Farnesyl diphosphate + Isopentenyl diphosphate <=> Geranylgeranyl diphosphate. Reaction R02061. No gene is listed for this step.

[Nitrification, ammonia => nitrite (module M00528, partly present)]
(1) Ammonia <=> Hydroxylamine. Ammonia + Oxygen + Ubiquinol <=> Hydroxylamine + H2O + Ubiquinone (R00148, EC 1.14.99.39). Catalysed by methane/ammonia monooxygenase subunit B: E3U44_00910; methane/ammonia monooxygenase subunit C: E3U44_00920.
(2) Hydroxylamine <=> Nitrite. Hydroxylamine + H2O + 4 Ferricytochrome c <=> Nitrite + 4 Ferrocytochrome c + 5 H+ (R10164, EC 1.7.2.6). Catalysed by hydroxylamine dehydrogenase: E3U44_17775.

[Glycogen degradation, glycogen => glucose-6P (module M00855, partly present)]
(1) Starch <=> D-Glucose 1-phosphate. Starch + Orthophosphate <=> Amylose + D-Glucose 1-phosphate (R02111, EC 2.4.1.1). Catalysed by glycogen phosphorylase: E3U44_11200, glgP (E3U44_12100); 4-alpha-glucanotransferase: malQ (E3U44_17705); 4-alpha-glucanotransferase: E3U44_09935.
(2) D-Glucose 1-phosphate <=> D-Glucose 6-phosphate (R08639, EC 5.4.2.2). Catalysed by phosphoglucomutase: E3U44_14630; phosphomannomutase / phosphoglucomutase: E3U44_03390.

[GDP-DDmanHep biosynthesis, sedoheptulose-7P => GDP-DDmanHep (module M01028, partly present)]
(1) Sedoheptulose 7-phosphate <=> D-glycero-alpha-D-manno-Heptose 7-phosphate (R09769, EC 5.3.1.28). Catalysed by D-sedoheptulose 7-phosphate isomerase: E3U44_02110, E3U44_16485.
(2) D-glycero-alpha-D-manno-Heptose 7-phosphate <=> D-glycero-alpha-D-manno-Heptose 1,7-bisphosphate. Reaction R09770. No gene is listed for this step.
(3) D-glycero-alpha-D-manno-Heptose 1,7-bisphosphate <=> D-glycero-alpha-D-manno-Heptose 1-phosphate. D-glycero-alpha-D-manno-Heptose 1,7-bisphosphate + H2O <=> D-glycero-alpha-D-manno-Heptose 1-phosphate + Orthophosphate (R09771, EC 3.1.3.83). Catalysed by D-glycero-D-manno-heptose 1,7-bisphosphate phosphatase: gmhB.
(4) D-glycero-alpha-D-manno-Heptose 1-phosphate <=> GDP-D-glycero-alpha-D-manno-heptose. Reaction R09772. No gene is listed for this step.

[UDP-GalNAcA biosynthesis, UDP-GlcNAc => UDP-GalNAcA (module M01036, partly present)]
(1) UDP-N-acetyl-alpha-D-glucosamine <=> UDP-N-acetyl-2-amino-2-deoxy-D-glucuronate. UDP-N-acetyl-alpha-D-glucosamine + 2 NAD+ + H2O <=> UDP-N-acetyl-2-amino-2-deoxy-D-glucuronate + 2 NADH + 2 H+ (R00421, EC 1.1.1.136). Catalysed by UDP-N-acetyl-D-glucosamine/UDP-N-acetyl-D-galactosamine dehydrogenase: tviB (E3U44_01375).
(2) UDP-N-acetyl-2-amino-2-deoxy-D-glucuronate <=> UDP-N-acetyl-D-galactosaminuronic acid. Reaction R08706. No gene is listed for this step.
(3) From the substrate of step 1: UDP-N-acetyl-alpha-D-glucosamine <=> UDP-N-acetyl-D-galactosamine. Reaction R00418. No gene is listed for this step.
(4) UDP-N-acetyl-D-galactosamine <=> UDP-N-acetyl-D-galactosaminuronic acid. UDP-N-acetyl-D-galactosamine + 2 NAD+ + H2O <=> UDP-N-acetyl-D-galactosaminuronic acid + 2 NADH + 2 H+ (R06894, EC 1.1.1.-). Catalysed by UDP-N-acetyl-D-glucosamine/UDP-N-acetyl-D-galactosamine dehydrogenase: tviB.

[Further reactions]
3-Hydroxypropionyl-CoA <=> Propenoyl-CoA. 3-Hydroxypropionyl-CoA <=> Propenoyl-CoA + H2O (R03045, EC 4.2.1.17). Catalysed by 3-hydroxyacyl-CoA dehydrogenase / enoyl-CoA hydratase / 3-hydroxybutyryl-CoA epimerase: E3U44_09610, fadJ.
Propenoyl-CoA <=> Propanoyl-CoA. Propanoyl-CoA + NADP+ <=> Propenoyl-CoA + NADPH + H+ (R00919, EC 1.3.1.-). Catalysed by acrylyl-CoA reductase (NADPH): E3U44_09735.
trans,trans-Farnesyl diphosphate <=> Presqualene diphosphate. 2 trans,trans-Farnesyl diphosphate <=> Diphosphate + Presqualene diphosphate (R00702, EC 2.5.1.96). Catalysed by 4,4'-diapophytoene synthase: E3U44_16805.
3-Oxo-OPC8-CoA <=> OPC6-CoA. OPC6-CoA + Acetyl-CoA <=> CoA + 3-Oxo-OPC8-CoA (R07891, EC 2.3.1.16). Catalysed by acetyl-CoA acyltransferase: fadI.
3-Oxo-OPC6-CoA <=> OPC4-CoA. OPC4-CoA + Acetyl-CoA <=> CoA + 3-Oxo-OPC6-CoA (R07895, EC 2.3.1.16). Catalysed by acetyl-CoA acyltransferase: fadI.
3-Oxo-OPC4-CoA <=> (+)-7-Isojasmonic acid CoA. (+)-7-Isojasmonic acid CoA + Acetyl-CoA <=> CoA + 3-Oxo-OPC4-CoA (R07899, EC 2.3.1.16). Catalysed by acetyl-CoA acyltransferase: fadI.
2-Oxoglutarate <=> L-Glutamate. L-Glutamate + NADP+ + H2O <=> 2-Oxoglutarate + Ammonia + NADPH + H+ (R00248, EC 1.4.1.13, 1.4.1.3). Catalysed by glutamate dehydrogenase (NAD(P)+): E3U44_06215, E3U44_11450; glutamate synthase (NADPH) small chain: E3U44_14105.
Geranylgeranyl diphosphate <=> Prephytoene diphosphate. 2 Geranylgeranyl diphosphate <=> Diphosphate + Prephytoene diphosphate (R02065, EC 2.5.1.32). Catalysed by 15-cis-phytoene synthase: hpnD (E3U44_02355).
Prephytoene diphosphate <=> 15-cis-Phytoene. Prephytoene diphosphate <=> Diphosphate + 15-cis-Phytoene (R04218, EC 2.5.1.32). Catalysed by 15-cis-phytoene synthase: hpnD.
trans-Anhydromevalonate 5-phosphate <=> Isopentenyl phosphate. trans-Anhydromevalonate 5-phosphate <=> Isopentenyl phosphate + CO2 (R12895, EC 4.1.1.126). Catalysed by flavin prenyltransferase: E3U44_09035.
5-Oxopentanoate <=> Glutarate. 5-Oxopentanoate + NAD+ + H2O <=> Glutarate + NADH + H+ (R02401, EC 1.2.1.20). Catalysed by succinate-semialdehyde dehydrogenase / glutarate-semialdehyde dehydrogenase: E3U44_05645.
L-2-Aminoadipate 6-semialdehyde <=> L-2-Aminoadipate (R13037). Catalysed by L-aminoadipate-semialdehyde dehydrogenase: E3U44_16100.
Demethylmenaquinol <=> Menaquinol. Demethylmenaquinol + S-Adenosyl-L-methionine <=> Menaquinol + S-Adenosyl-L-homocysteine (R09736, EC 2.1.1.163). Catalysed by demethylmenaquinone methyltransferase / 2-methoxy-6-polyprenyl-1,4-benzoquinol methylase: E3U44_02470, ubiE.
Cob(II)yrinate a,c diamide <=> Adenosyl cobyrinate a,c diamide. 2 ATP + 2 Cob(II)yrinate a,c diamide + [Reduced NADPH---hemoprotein reductase] <=> 2 Triphosphate + 2 Adenosyl cobyrinate a,c diamide + [Oxidized NADPH---hemoprotein reductase] (R12184, EC 2.5.1.17). Catalysed by cob(I)alamin adenosyltransferase: E3U44_10560.
N1-(5-Phospho-alpha-D-ribosyl)-5,6-dimethylbenzimidazole <=> alpha-Ribazole. N1-(5-Phospho-alpha-D-ribosyl)-5,6-dimethylbenzimidazole + H2O <=> alpha-Ribazole + Orthophosphate (R04594, EC 3.1.3.73). Catalysed by alpha-ribazole phosphatase: E3U44_17970.
5-Carboxy-2-pentenoyl-CoA <=> (3S)-3-Hydroxyadipyl-CoA. 5-Carboxy-2-pentenoyl-CoA + H2O <=> (3S)-3-Hydroxyadipyl-CoA (R06942, EC 4.2.1.17). Catalysed by 3-hydroxyacyl-CoA dehydrogenase / enoyl-CoA hydratase / 3-hydroxybutyryl-CoA epimerase: E3U44_09610, fadJ.
(3S)-3-Hydroxyadipyl-CoA <=> 3-Oxoadipyl-CoA. (3S)-3-Hydroxyadipyl-CoA + NAD+ <=> 3-Oxoadipyl-CoA + NADH + H+ (R06941, EC 1.1.1.35). Catalysed by 3-hydroxyacyl-CoA dehydrogenase / enoyl-CoA hydratase / 3-hydroxybutyryl-CoA epimerase: E3U44_09610, fadJ.
3-Oxoadipyl-CoA <=> Succinyl-CoA. Succinyl-CoA + Acetyl-CoA <=> CoA + 3-Oxoadipyl-CoA (R00829, EC 2.3.1.16). Catalysed by acetyl-CoA acyltransferase: fadI.
Coproporphyrin III <=> Fe-coproporphyrin III. Fe-coproporphyrin III + 2 H+ <=> Coproporphyrin III + Fe2+ (R11329, EC 4.99.1.9). Catalysed by protoporphyrin/coproporphyrin ferrochelatase: E3U44_17945.
Oxaloacetate <=> L-Aspartate. L-Aspartate + 2-Oxoglutarate <=> Oxaloacetate + L-Glutamate (R00355, EC 2.6.1.1). Catalysed by aspartate aminotransferase: E3U44_14325.
CO2 <=> Formylmethanofuran. Formylmethanofuran + 2 Oxidized ferredoxin + H2O <=> Methanofuran + 2 Reduced ferredoxin + CO2 + 2 H+ (R03015, EC 1.2.7.12). Catalysed by formylmethanofuran dehydrogenase subunit A: E3U44_04040; formylmethanofuran dehydrogenase subunit B: E3U44_04035; formylmethanofuran dehydrogenase subunit C: E3U44_04050.
Formylmethanofuran <=> 5-Formyl-5,6,7,8-tetrahydromethanopterin. Formylmethanofuran + 5,6,7,8-Tetrahydromethanopterin <=> Methanofuran + 5-Formyl-5,6,7,8-tetrahydromethanopterin (R03390, EC 2.3.1.101). Catalysed by formylmethanofuran--tetrahydromethanopterin N-formyltransferase: fhcD (E3U44_04045).
5-Formyl-5,6,7,8-tetrahydromethanopterin <=> 5,10-Methenyltetrahydromethanopterin. 5,10-Methenyltetrahydromethanopterin + H2O <=> 5-Formyl-5,6,7,8-tetrahydromethanopterin + H+ (R03464, EC 3.5.4.27). Catalysed by methenyltetrahydromethanopterin cyclohydrolase: E3U44_04675.
N-Acetyl-L-citrulline <=> L-Citrulline. N-Acetyl-L-citrulline + H2O <=> Acetate + L-Citrulline (R09107, EC 3.5.1.16). Catalysed by acetylornithine deacetylase: argE.
Anthraniloyl-CoA <=> 2-Methylquinolin-4-ol. Anthraniloyl-CoA + 2 Malonyl-CoA <=> 2-Methylquinolin-4-ol + 3 CO2 + 3 CoA (R12049, EC 2.3.1.-). Catalysed by acyl carrier protein: acpP (E3U44_13520).
Indoleglycerol phosphate <=> Indole. Indoleglycerol phosphate <=> Indole + D-Glyceraldehyde 3-phosphate (R02340, EC 4.2.1.20). Catalysed by tryptophan synthase alpha chain: E3U44_13855; tryptophan synthase beta chain: trpB.
Acetate <=> Acetyl phosphate. ATP + Acetate <=> ADP + Acetyl phosphate (R00315, EC 2.7.2.1). Catalysed by acetate kinase: E3U44_13400.
Acetate <=> Acetyl-CoA. ATP + Acetate + CoA <=> AMP + Diphosphate + Acetyl-CoA (R00235, EC 6.2.1.1). Catalysed by acetyl-CoA synthetase: acs (E3U44_10585).
5,10-Methylenetetrahydrofolate <=> 5-Methyltetrahydrofolate. 5-Methyltetrahydrofolate + NAD+ <=> 5,10-Methylenetetrahydrofolate + NADH + H+ (R07168, EC 1.5.1.54). Catalysed by methylenetetrahydrofolate reductase (NADH): metF (E3U44_01595).
L-4-Hydroxyphenylglycine + L-Arginine + L-Serine <=> Nocardicin G. 5 ATP + 3 L-4-Hydroxyphenylglycine + L-Arginine + L-Serine + H2O <=> 5 AMP + 5 Diphosphate + Nocardicin G + L-4-Hydroxyphenylglycyl-L-arginine (R10880). Catalysed by MbtH protein: E3U44_12365.
Phosphoenolpyruvate <=> 3-Phosphonopyruvate (R00661, EC 5.4.2.9). Catalysed by phosphoenolpyruvate phosphomutase: aepX (E3U44_16825).
3-Phosphonopyruvate <=> Phosphonoacetaldehyde. 3-Phosphonopyruvate <=> Phosphonoacetaldehyde + CO2 (R04053, EC 4.1.1.82). Catalysed by phosphonopyruvate decarboxylase: aepY (E3U44_16830).
L-Tryptophan <=> Tryptamine. L-Tryptophan <=> Tryptamine + CO2 (R00685, EC 4.1.1.105, 4.1.1.28). Catalysed by aromatic-L-amino-acid/L-tryptophan decarboxylase: E3U44_06265.
2-trans,6-trans-Farnesal <=> Farnesoic acid. 2-trans,6-trans-Farnesal + NAD+ + H2O <=> Farnesoic acid + NADH + H+ (R08146, EC 1.2.1.3). Catalysed by aldehyde dehydrogenase (NAD+): E3U44_06765, E3U44_13005.
3-Ureidopropionate <=> beta-Alanine. 3-Ureidopropionate + H2O <=> beta-Alanine + CO2 + Ammonia (R00905, EC 3.5.1.6). Catalysed by beta-ureidopropionase / N-carbamoyl-L-amino-acid hydrolase: E3U44_08470.
(R)-3-Ureidoisobutyrate <=> (R)-3-Amino-2-methylpropanoate. (R)-3-Ureidoisobutyrate + H2O <=> (R)-3-Amino-2-methylpropanoate + CO2 + Ammonia (R04666, EC 3.5.1.6). Catalysed by beta-ureidopropionase / N-carbamoyl-L-amino-acid hydrolase: E3U44_08470.
L-Threonine <=> 2-Oxobutanoate. L-Threonine <=> 2-Oxobutanoate + Ammonia (R00996, EC 4.3.1.19). Catalysed by threonine dehydratase: ilvA (E3U44_01525), E3U44_02410.
S-Adenosyl-L-homocysteine <=> S-Ribosyl-L-homocysteine. S-Adenosyl-L-homocysteine + H2O <=> S-Ribosyl-L-homocysteine + Adenine (R00194, EC 3.2.2.9). Catalysed by adenosylhomocysteine nucleosidase: E3U44_16815.
7,8-Dihydroneopterin 3'-triphosphate <=> 6-Pyruvoyltetrahydropterin. 7,8-Dihydroneopterin 3'-triphosphate <=> 6-Pyruvoyltetrahydropterin + Triphosphate (R04286, EC 4.2.3.12). Catalysed by 6-pyruvoyltetrahydropterin/6-carboxytetrahydropterin synthase: queD.
Ammonia <=> L-Glutamine. ATP + L-Glutamate + Ammonia <=> ADP + Orthophosphate + L-Glutamine (R00253, EC 6.3.1.2). Catalysed by glutamine synthetase: E3U44_01445.
(2R)-3-Sulfolactate <=> 3-Sulfopyruvate. (2R)-3-Sulfolactate + NAD+ <=> 3-Sulfopyruvate + NADH + H+ (R07136, EC 1.1.1.37). Catalysed by malate dehydrogenase: mdh.
L-Arginine <=> L-Ornithine + Urea. L-Arginine + H2O <=> L-Ornithine + Urea (R00551, EC 3.5.3.1). Catalysed by arginase: E3U44_16110.
O-Phospho-L-homoserine <=> L-Threonine. O-Phospho-L-homoserine + H2O <=> L-Threonine + Orthophosphate (R01466, EC 4.2.3.1). Catalysed by threonine synthase: E3U44_00665.
L-Serine <=> Pyruvate. L-Serine <=> Pyruvate + Ammonia (R00220, EC 4.3.1.19). Catalysed by threonine dehydratase: ilvA, E3U44_02410.
3-Aminopropanal <=> beta-Alanine. 3-Aminopropanal + NAD+ + H2O <=> beta-Alanine + NADH + H+ (R00904, EC 1.2.1.3). Catalysed by aldehyde dehydrogenase (NAD+): E3U44_06765, E3U44_13005.
8-Amino-7-(carboxyamino)nonanoate <=> Dethiobiotin. 8-Amino-7-(carboxyamino)nonanoate + ATP <=> Dethiobiotin + ADP + Orthophosphate (R12934, EC 6.3.3.3). Catalysed by dethiobiotin synthetase: bioD.
CDP-3,6-dideoxy-D-glucose <=> CDP-3,6-dideoxy-D-mannose (R04266, EC 5.1.3.10). Catalysed by CDP-paratose 2-epimerase: E3U44_15405.
L-Histidine <=> Hercynine. L-Histidine + 3 S-Adenosyl-L-methionine + H+ <=> Hercynine + 3 S-Adenosyl-L-homocysteine (R01169, EC 2.1.1.44). Catalysed by L-histidine Nalpha-methyltransferase: egtD (E3U44_11335).
Decaprenol phosphate + UDP-N-acetyl-D-glucosamine <=> GlcNAc-pyrophosphoryldecaprenol. UDP-N-acetyl-D-glucosamine + Decaprenol phosphate <=> UMP + GlcNAc-pyrophosphoryldecaprenol (R12075, EC 2.7.8.35). Catalysed by UDP-GlcNAc:undecaprenyl-phosphate/decaprenyl-phosphate GlcNAc-1-phosphate transferase: E3U44_16650.
1D-myo-Inositol 3-phosphate <=> myo-Inositol. 1D-myo-Inositol 3-phosphate + H2O <=> myo-Inositol + Orthophosphate (R01187, EC 3.1.3.25). Catalysed by myo-inositol-1(or 4)-monophosphatase: suhB (E3U44_01235), E3U44_17060.
L-Arginine <=> Agmatine. L-Arginine <=> Agmatine + CO2 (R00566, EC 4.1.1.19). Catalysed by arginine decarboxylase: speA (E3U44_07350).
N4-Acetylaminobutanal <=> 4-Acetamidobutanoate. N4-Acetylaminobutanal + NAD+ + H2O <=> 4-Acetamidobutanoate + NADH + H+ (R05050, EC 1.2.1.3). Catalysed by aldehyde dehydrogenase (NAD+): E3U44_06765, E3U44_13005.
5-Hydroxy-L-tryptophan <=> Serotonin. 5-Hydroxy-L-tryptophan <=> Serotonin + CO2 (R02701, EC 4.1.1.28). Catalysed by aromatic-L-amino-acid/L-tryptophan decarboxylase: E3U44_06265.
3,4-Dihydroxy-L-phenylalanine <=> Dopamine. 3,4-Dihydroxy-L-phenylalanine <=> Dopamine + CO2 (R02080, EC 4.1.1.28). Catalysed by aromatic-L-amino-acid/L-tryptophan decarboxylase: E3U44_06265.
(S)-Malate <=> Pyruvate + CO2. (S)-Malate + NADP+ <=> Pyruvate + CO2 + NADPH + H+ (R00216, EC 1.1.1.40). Catalysed by malate dehydrogenase (oxaloacetate-decarboxylating)(NADP+): E3U44_04585, E3U44_16525.
UDP-alpha-D-galactose <=> UDP-glucose. UDP-glucose <=> UDP-alpha-D-galactose (R00291, EC 5.1.3.2). Catalysed by UDP-glucose 4-epimerase: galE (E3U44_09070), E3U44_16705.
1-Acyl-sn-glycerol 3-phosphate <=> Phosphatidate. Phosphatidate + CoA <=> 1-Acyl-sn-glycerol 3-phosphate + Acyl-CoA (R02241, EC 2.3.1.51). Catalysed by 1-acyl-sn-glycerol-3-phosphate acyltransferase: E3U44_05615, E3U44_08810.
2,5-Dioxopentanoate <=> 2-Oxoglutarate. 2,5-Dioxopentanoate + NADP+ + H2O <=> 2-Oxoglutarate + NADPH + H+ (R00264, EC 1.2.1.3). Catalysed by aldehyde dehydrogenase (NAD+): E3U44_06765, E3U44_13005.
N6-Hydroxy-L-lysine <=> N6-Acetyl-N6-hydroxy-L-lysine. Acetyl-CoA + N6-Hydroxy-L-lysine <=> CoA + N6-Acetyl-N6-hydroxy-L-lysine (R03168, EC 2.3.1.102). Catalysed by acetyl CoA:N6-hydroxylysine acetyl transferase: E3U44_12380.
Prephenate <=> Phenylpyruvate. Prephenate <=> Phenylpyruvate + H2O + CO2 (R01373, EC 4.2.1.51). Catalysed by chorismate mutase / prephenate dehydratase: pheA.
Phenylpyruvate <=> L-Phenylalanine. L-Phenylalanine + 2-Oxoglutarate <=> Phenylpyruvate + L-Glutamate (R00694, EC 2.6.1.1, 2.6.1.9). Catalysed by aspartate aminotransferase: E3U44_14325; histidinol-phosphate aminotransferase: E3U44_06190, E3U44_10290.
Succinate semialdehyde <=> Succinate. Succinate semialdehyde + NAD+ + H2O <=> Succinate + NADH + H+ (R00713, EC 1.2.1.16). Catalysed by succinate-semialdehyde dehydrogenase / glutarate-semialdehyde dehydrogenase: E3U44_05645.
Succinate semialdehyde <=> Succinate. Succinate semialdehyde + NADP+ + H2O <=> Succinate + NADPH + H+ (R00714, EC 1.2.1.16, 1.2.1.79). Catalysed by succinate-semialdehyde dehydrogenase / glutarate-semialdehyde dehydrogenase: E3U44_05645.
L-Arogenate <=> L-Phenylalanine. L-Arogenate <=> L-Phenylalanine + H2O + CO2 (R00691, EC 4.2.1.51). Catalysed by chorismate mutase / prephenate dehydratase: pheA.
UDP-glucuronate <=> UDP-D-xylose. UDP-glucuronate <=> UDP-D-xylose + CO2 (R01384, EC 4.1.1.35). Catalysed by UDP-glucuronate decarboxylase: E3U44_15375.
UDP-glucose <=> UDP-6-sulfoquinovose. UDP-glucose + Sulfite <=> UDP-6-sulfoquinovose + H2O (R05775, EC 3.13.1.1). Catalysed by UDP-sulfoquinovose synthase: E3U44_16725.
Methane <=> Methanol. Methane + Hydroquinone + Oxygen <=> Methanol + Quinone + H2O (R09518, EC 1.14.18.3). Catalysed by methane monooxygenase subunit A: E3U44_00915; methane/ammonia monooxygenase subunit B: E3U44_00910; methane/ammonia monooxygenase subunit C: E3U44_00920.
UDP-N-acetyl-alpha-D-glucosamine <=> UDP-N-acetyl-D-mannosamine (R00420, EC 5.1.3.14). Catalysed by UDP-N-acetylglucosamine 2-epimerase (non-hydrolysing): E3U44_08130.
Hexadecanoic acid <=> Palmitoyl-CoA. ATP + Hexadecanoic acid + CoA <=> AMP + Palmitoyl-CoA + Diphosphate (R01280, EC 6.2.1.3). Catalysed by long-chain-fatty-acid---CoA ligase: E3U44_09605, E3U44_13320.
Ubiquinone + NADH + H+ => Ubiquinol + NAD+. Ubiquinone + NADH + H+ + 4 H+ <=> Ubiquinol + NAD+ + 4 H+ (R11945, EC 7.1.1.2). Catalysed by NADH-quinone oxidoreductase subunit A: E3U44_02925, E3U44_14415; NADH-quinone oxidoreductase subunit B: E3U44_02920, E3U44_14420; NADH-quinone oxidoreductase subunit C: E3U44_02915; NADH-quinone oxidoreductase subunit D: E3U44_02910; NADH-quinone oxidoreductase subunit E: nuoE (E3U44_02905), nuoE (E3U44_14430); NADH-quinone oxidoreductase subunit F: nuoF (E3U44_02900), nuoF (E3U44_14435); NADH-quinone oxidoreductase subunit G: E3U44_02895, nuoG (E3U44_14440); NADH-quinone oxidoreductase subunit H: nuoH (E3U44_02890), nuoH (E3U44_14445); NADH-quinone oxidoreductase subunit I: nuoI (E3U44_02885), nuoI (E3U44_14450); NADH-quinone oxidoreductase subunit J: E3U44_02880, nuoJ (E3U44_14455); NADH-quinone oxidoreductase subunit K: nuoK (E3U44_02875), nuoK (E3U44_14460); NADH-quinone oxidoreductase subunit L: nuoL (E3U44_02870), nuoL (E3U44_14465); NADH-quinone oxidoreductase subunit M: E3U44_02865, nuoM (E3U44_14470); NADH-quinone oxidoreductase subunit N: nuoN (E3U44_02860), E3U44_14475; NADH-quinone oxidoreductase subunit C/D: nuoC (E3U44_14425).
D-Ribose 5-phosphate <=> 5-Phospho-alpha-D-ribose 1-diphosphate. ATP + D-Ribose 5-phosphate <=> AMP + 5-Phospho-alpha-D-ribose 1-diphosphate (R01049, EC 2.7.6.1). Catalysed by ribose-phosphate pyrophosphokinase: E3U44_04300, E3U44_12785.
2-Oxoadipate <=> Glutaryl-CoA. 2-Oxoadipate + CoA + NAD+ <=> Glutaryl-CoA + CO2 + NADH + H+ (R01933, EC 1.2.1.-). Catalysed by dihydrolipoyl dehydrogenase: lpdA, E3U44_11230; 2-oxoglutarate dehydrogenase E2 component (dihydrolipoamide succinyltransferase): odhB.
Presqualene diphosphate <=> 4,4'-Diapophytoene. Presqualene diphosphate <=> 4,4'-Diapophytoene + Diphosphate (R09793, EC 2.5.1.96). Catalysed by 4,4'-diapophytoene synthase: E3U44_16805.
Malonyl-[acyl-carrier protein] + Hexadecanoyl-[acp] <=> 3-Oxostearoyl-[acp]. Hexadecanoyl-[acp] + Malonyl-[acyl-carrier protein] <=> 3-Oxostearoyl-[acp] + Acyl-carrier protein + CO2 (R07762, EC 2.3.1.179, 2.3.1.41). Catalysed by 3-oxoacyl-[acyl-carrier-protein] synthase I: fabB; 3-oxoacyl-[acyl-carrier-protein] synthase II: fabF.
3-Oxostearoyl-[acp] <=> (3R)-3-Hydroxyoctadecanoyl-[acyl-carrier protein]. 3-Oxostearoyl-[acp] + NADPH + H+ <=> (3R)-3-Hydroxyoctadecanoyl-[acyl-carrier protein] + NADP+ (R07763, EC 1.1.1.100). Catalysed by 3-oxoacyl-[acyl-carrier protein] reductase: E3U44_07105, fabG, E3U44_16355.
(3R)-3-Hydroxyoctadecanoyl-[acyl-carrier protein] <=> (2E)-Octadecenoyl-[acp]. (3R)-3-Hydroxyoctadecanoyl-[acyl-carrier protein] <=> (2E)-Octadecenoyl-[acp] + H2O (R07764, EC 2.3.1.-, 4.2.1.-). Catalysed by 3-hydroxyacyl-[acyl-carrier-protein] dehydratase: fabZ.
(2E)-Octadecenoyl-[acp] <=> Octadecanoyl-[acyl-carrier protein]. (2E)-Octadecenoyl-[acp] + NADH + H+ <=> Octadecanoyl-[acyl-carrier protein] + NAD+ (R07765, EC 1.3.1.9). Catalysed by enoyl-[acyl-carrier protein] reductase I: E3U44_00365.
CoA <=> Acyl-carrier protein. CoA + Apo-[acyl-carrier protein] <=> Adenosine 3',5'-bisphosphate + Acyl-carrier protein (R01625, EC 2.7.8.7). Catalysed by holo-[acyl-carrier protein] synthase: E3U44_09445; enterobactin synthetase component D / holo-[acyl-carrier protein] synthase: E3U44_12395.
Acetoacetyl-CoA <=> Acetoacetate. ATP + Acetoacetate + CoA <=> AMP + Diphosphate + Acetoacetyl-CoA (R01357, EC 6.2.1.16). Catalysed by acetoacetyl-CoA synthetase: E3U44_09730.
(S)-3-Hydroxybutanoyl-CoA <=> (R)-3-Hydroxybutanoyl-CoA (R03276, EC 5.1.2.3). Catalysed by 3-hydroxyacyl-CoA dehydrogenase / enoyl-CoA hydratase / 3-hydroxybutyryl-CoA epimerase: E3U44_09610, fadJ.
Propanoyl-CoA <=> 2-Methylacetoacetyl-CoA. Propanoyl-CoA + Acetyl-CoA <=> CoA + 2-Methylacetoacetyl-CoA (R00927, EC 2.3.1.16). Catalysed by acetyl-CoA acyltransferase: fadI.
Propanoyl-CoA <=> Enzyme N6-(S-propyldihydrolipoyl)lysine. Propanoyl-CoA + Enzyme N6-(dihydrolipoyl)lysine <=> CoA + Enzyme N6-(S-propyldihydrolipoyl)lysine (R10998, EC 2.3.1.168). Catalysed by 2-oxoisovalerate dehydrogenase E2 component (dihydrolipoyl transacylase): E3U44_17240.
L-Glutamate <=> L-Glutamine. L-Glutamine + H2O <=> L-Glutamate + Ammonia (R00256, EC 6.3.5.5). Catalysed by carbamoyl-phosphate synthase large subunit: carB; carbamoyl-phosphate synthase small subunit: carA.
2-Oxoglutarate <=> L-Glutamate. 2 L-Glutamate + NADP+ <=> L-Glutamine + 2-Oxoglutarate + NADPH + H+ (R00114, EC 1.4.1.13). Catalysed by glutamate synthase (NADPH) small chain: E3U44_14105.
L-Glutamate <=> (S)-1-Pyrroline-5-carboxylate. (S)-1-Pyrroline-5-carboxylate + NAD+ + 2 H2O <=> L-Glutamate + NADH + H+ (R00707, EC 1.2.1.88). Catalysed by RHH-type transcriptional regulator, proline utilization regulon repressor / proline dehydrogenase / delta 1-pyrroline-5-carboxylate dehydrogenase: putA.
2-Oxoglutarate <=> L-Glutamate. L-Glutamate + NAD+ + H2O <=> 2-Oxoglutarate + Ammonia + NADH + H+ (R00243, EC 1.4.1.2, 1.4.1.3). Catalysed by glutamate dehydrogenase (NAD(P)+): E3U44_06215, E3U44_11450; glutamate dehydrogenase: E3U44_06290.
(4R)-4-Hydroxy-2-oxoglutarate <=> L-erythro-4-Hydroxyglutamate. L-erythro-4-Hydroxyglutamate + 2-Oxoglutarate <=> (4R)-4-Hydroxy-2-oxoglutarate + L-Glutamate (R05052, EC 2.6.1.1). Catalysed by aspartate aminotransferase: E3U44_14325.
L-erythro-4-Hydroxyglutamate <=> L-1-Pyrroline-3-hydroxy-5-carboxylate. L-1-Pyrroline-3-hydroxy-5-carboxylate + NAD+ + 2 H2O <=> L-erythro-4-Hydroxyglutamate + NADH + H+ (R04444, EC 1.2.1.88). Catalysed by RHH-type transcriptional regulator, proline utilization regulon repressor / proline dehydrogenase / delta 1-pyrroline-5-carboxylate dehydrogenase: putA.
L-erythro-4-Hydroxyglutamate <=> L-1-Pyrroline-3-hydroxy-5-carboxylate. L-1-Pyrroline-3-hydroxy-5-carboxylate + NADP+ + 2 H2O <=> L-erythro-4-Hydroxyglutamate + NADPH + H+ (R04445, EC 1.2.1.88). Catalysed by RHH-type transcriptional regulator, proline utilization regulon repressor / proline dehydrogenase / delta 1-pyrroline-5-carboxylate dehydrogenase: putA.
L-erythro-4-Hydroxyglutamate <=> L-4-Hydroxyglutamate semialdehyde. L-erythro-4-Hydroxyglutamate + NADH + H+ <=> L-4-Hydroxyglutamate semialdehyde + NAD+ + H2O (R05051, EC 1.2.1.88). Catalysed by RHH-type transcriptional regulator, proline utilization regulon repressor / proline dehydrogenase / delta 1-pyrroline-5-carboxylate dehydrogenase: putA.
(4R)-4-Hydroxy-2-oxoglutarate <=> L-erythro-4-Hydroxyglutamate. D-Aspartate + (4R)-4-Hydroxy-2-oxoglutarate <=> Oxaloacetate + L-erythro-4-Hydroxyglutamate (R05053, EC 2.6.1.21). Catalysed by D-alanine transaminase: E3U44_01320.
Glyoxylate <=> Glycolate. Glycolate + Acceptor <=> Glyoxylate + Reduced acceptor (R00476, EC 1.1.99.14). Catalysed by glycolate dehydrogenase FAD-linked subunit: E3U44_11120; glycolate dehydrogenase FAD-binding subunit: glcE; glycolate dehydrogenase iron-sulfur subunit: glcF, E3U44_18960.
L-Serine + Glyoxylate <=> Glycine + Hydroxypyruvate. L-Serine + Pyruvate <=> Hydroxypyruvate + L-Alanine (R00585, EC 2.6.1.51). Catalysed by alanine-glyoxylate transaminase / serine-glyoxylate transaminase / serine-pyruvate transaminase: E3U44_11130.
Glycine <=> L-Threonine. L-Threonine <=> Glycine + Acetaldehyde (R00751, EC 4.1.2.48). Catalysed by threonine aldolase: E3U44_03310, E3U44_06760.
Ammonia <=> Carbamoyl phosphate. ATP + Ammonia + HCO3- <=> ADP + Carbamoyl phosphate + H2O (R00150, EC 2.7.2.2). Catalysed by carbamate kinase: arcC (E3U44_15880).
Acetate <=> Acetyl adenylate. ATP + Acetate <=> Diphosphate + Acetyl adenylate (R00316, EC 6.2.1.1). Catalysed by acetyl-CoA synthetase: acs.
Acetyl adenylate <=> Acetyl-CoA. Acetyl adenylate + CoA <=> AMP + Acetyl-CoA (R00236, EC 6.2.1.1). Catalysed by acetyl-CoA synthetase: acs.
Acetaldehyde <=> Acetate. Acetaldehyde + NAD+ + H2O <=> Acetate + NADH + H+ (R00710, EC 1.2.1.3). Catalysed by aldehyde dehydrogenase (NAD+): E3U44_06765, E3U44_13005.
Acetyl phosphate <=> Acetate. Acetyl phosphate + H2O <=> Acetate + Orthophosphate (R00317, EC 3.6.1.7). Catalysed by acylphosphatase: E3U44_17810.
Pyruvate <=> Acetyl-CoA. Pyruvate + CoA + NAD+ <=> Acetyl-CoA + CO2 + NADH + H+ (R00209, EC 1.2.1.104). Catalysed by pyruvate dehydrogenase E1 component subunit alpha: pdhA (E3U44_11220), pdhA (E3U44_14380); pyruvate dehydrogenase E1 component subunit beta: E3U44_11225, E3U44_14375; pyruvate dehydrogenase E1 component: aceE (E3U44_11630); dihydrolipoyl dehydrogenase: lpdA, E3U44_11230; pyruvate dehydrogenase E2 component (dihydrolipoyllysine-residue acetyltransferase): E3U44_11635, E3U44_14370.
L-Cysteate <=> 3-Sulfopyruvate. L-Cysteate + 2-Oxoglutarate <=> 3-Sulfopyruvate + L-Glutamate (R02433, EC 2.6.1.1). Catalysed by aspartate aminotransferase: E3U44_14325.
Pyruvate <=> D-Alanine. D-Alanine + 2-Oxoglutarate <=> Pyruvate + D-Glutamate (R01148, EC 2.6.1.21). Catalysed by D-alanine transaminase: E3U44_01320.
D-Alanine <=> D-Alanyl-D-alanine. ATP + 2 D-Alanine <=> ADP + Orthophosphate + D-Alanyl-D-alanine (R01150, EC 6.3.2.4). Catalysed by D-alanine-D-alanine ligase: E3U44_02010, E3U44_02425.
Pyruvate <=> D-Alanine. D-Amino acid + Pyruvate <=> 2-Oxo acid + D-Alanine (R01344, EC 2.6.1.21). Catalysed by D-alanine transaminase: E3U44_01320.
Pyruvate <=> Mercaptopyruvate. Mercaptopyruvate + Thioredoxin <=> Hydrogen sulfide + Pyruvate + Thioredoxin disulfide (R03105, EC 2.8.1.2). Catalysed by thiosulfate/3-mercaptopyruvate sulfurtransferase: E3U44_03275, E3U44_10380.
Pyruvate <=> Acetate. Pyruvate + Ubiquinone + H2O <=> Acetate + Ubiquinol + CO2 (R03145, EC 1.2.5.1). Catalysed by pyruvate dehydrogenase (quinone): E3U44_15300.
3-Sulfinylpyruvate <=> 3-Sulfino-L-alanine. 3-Sulfino-L-alanine + 2-Oxoglutarate <=> 3-Sulfinylpyruvate + L-Glutamate (R02619, EC 2.6.1.1). Catalysed by aspartate aminotransferase: E3U44_14325.
L-Cysteine + [Enzyme]-cysteine <=> [Enzyme]-S-sulfanylcysteine. [Enzyme]-cysteine + L-Cysteine <=> [Enzyme]-S-sulfanylcysteine + L-Alanine (R07460, EC 2.8.1.7). Catalysed by cysteine desulfurase: E3U44_13055.
Mercaptopyruvate <=> L-Cysteine. L-Cysteine + 2-Oxoglutarate <=> Mercaptopyruvate + Glutamate (R00896, EC 2.6.1.1). Catalysed by aspartate aminotransferase: E3U44_14325.
Phosphoenolpyruvate <=> Pyruvate. Nucleoside triphosphate + Pyruvate <=> NDP + Phosphoenolpyruvate (R02320, EC 2.7.1.40). Catalysed by pyruvate kinase: pyk.
Oxaloacetate <=> L-Aspartate. L-Aspartate + H2O + Oxygen <=> Oxaloacetate + Ammonia + Hydrogen peroxide (R00357, EC 1.4.3.16). Catalysed by L-aspartate oxidase: nadB.
Glyoxylate <=> Glycolate. Glycolate + NAD+ <=> Glyoxylate + NADH + H+ (R00717, EC 1.1.1.29). Catalysed by glycerate dehydrogenase: E3U44_11310.
